One subsystem of E. coli iJR904 (bioasp/meneco-pp), a genome-scale metabolic model of an organism or community that the file does not name: 12 reactions.
The model file names no subsystems; reactions are grouped by the subsystem or pathway that their identifiers have in BiGG, VMH, KEGG or MetaCyc, so a group may be only a fragment of its pathway.

reaction | equation | compartment | EC | gene rule | PMID
Acetolactate synthase | H+ + 2 Pyruvate → CO2 + (S)-2-Acetolactate | cytosol | 2.2.1.6 | - | -
Dihydroxy-acid dehydratase (2,3-dihydroxy-3-methylbutanoate) | (R)-2,3-Dihydroxy-3-methylbutanoate → H2O + 3-Methyl-2-oxobutanoate | cytosol | 4.2.1.9 | - | -
2-isopropylmalate synthase | 3-Methyl-2-oxobutanoate + Acetyl-CoA + H2O → H+ + 3-Carboxy-3-hydroxy-4-methylpentanoate + CoA | cytosol | 2.3.3.13 | - | -
2-isopropylmalate hydratase | 2-Isopropylmaleate + H2O ⇌ 3-Carboxy-3-hydroxy-4-methylpentanoate | cytosol | 4.2.1.33 | - | -
Valine transaminase | 2-Oxoglutarate + val-L ⇌ glu-L + 3-Methyl-2-oxobutanoate | cytosol | 2.6.1.42, 2.6.1.6 | - | -
Isoleucine transaminase | 2-Oxoglutarate + ile-L ⇌ glu-L + (S)-3-Methyl-2-oxopentanoate | cytosol | 2.6.1.42 | - | -
Leucine transaminase (irreversible) | 4-Methyl-2-oxopentanoate + glu-L → leu-L + 2-Oxoglutarate | cytosol | 2.6.1.42, 2.6.1.6, 2.6.1.67 | - | -
Dihydroxy-acid dehydratase (2,3-dihydroxy-3-methylpentanoate) | (R)-2,3-Dihydroxy-3-methylpentanoate → H2O + (S)-3-Methyl-2-oxopentanoate | cytosol | 4.2.1.9 | - | -
3-isopropylmalate dehydrogenase | 3-Carboxy-2-hydroxy-4-methylpentanoate + NAD+ → H+ + 3-Carboxy-4-methyl-2-oxopentanoate + NADH | cytosol | 1.1.1.85 | - | -
2-Oxo-4-methyl-3-carboxypentanoate decarboxylation | 3-Carboxy-4-methyl-2-oxopentanoate + H+ → CO2 + 4-Methyl-2-oxopentanoate | cytosol | 1.1.1.85 | - | -
3-isopropylmalate dehydratase | 3-Carboxy-2-hydroxy-4-methylpentanoate ⇌ 2-Isopropylmaleate + H2O | cytosol | 4.2.1.33 | - | -
L-threonine deaminase | thr-L → Ammonium + 2-Oxobutanoate | cytosol | 4.3.1.19 | - | -

Subsystem: Valine, leucine, and isoleucine metabolism